Cardiolipin Biosynthesis CL(22:6(4Z,7Z,10Z,13Z,16Z,19Z)/18:4(6Z,9Z,12Z,15Z)/20:3(11Z,14Z,17Z)/18:0) (SMP0245141)

Organism: Homo sapiens
Category: Metabolite Pathway / Metabolic

Reactions among these elements:
1. Dihydroxyacetone phosphate + NADH => Glycerol 3-phosphate + NAD; catalyst: Glycerol-3-phosphate dehydrogenase [NAD(+)], cytoplasmic (GPD1)
2. Docosahexaenoyl-CoA + Glycerol 3-phosphate => Coenzyme A + LysoPA(22:6(4Z,7Z,10Z,13Z,16Z,19Z)/0:0); catalyst: Glycerol-3-phosphate acyltransferase (GPAM)

Proteins:
Glycerol-3-phosphate dehydrogenase [NAD(+)], cytoplasmic (GPD1, P21695); 1-Acyl-sn-glycerol-3-phosphate acyltransferase epsilon (AGPAT5, Q9NUQ2); Phosphatidate cytidylyltransferase 2 (CDS2, O95674); CDP-diacylglycerol--glycerol-3-phosphate 3-phosphatidyltransferase, mitochondrial (PGS1, Q32NB8); Phosphatidylglycerophosphatase and protein-tyrosine phosphatase 1 (PTPMT1, Q8WUK0); Cardiolipin synthase (CRLS1, Q9UJA2); Glycerol-3-phosphate acyltransferase

Genes in the diagram:
GPAM

Metabolites:
Coenzyme A; Cytidine monophosphate; Cytidine triphosphate; Dihydroxyacetone phosphate; Docosahexaenoyl-CoA; Glycerol 3-phosphate; Hydrogen Ion; LysoPA(22:6(4Z,7Z,10Z,13Z,16Z,19Z)/0:0); NAD; NADH; PA(22:6(4Z,7Z,10Z,13Z,16Z,19Z)/18:4(6Z,9Z,12Z,15Z)); PG(16:0/16:0); Phosphate; Pyrophosphate; Stearidonoyl-CoA; Water

Summary:
Cardiolipin (CL) is an important component of the inner mitochondrial membrane where it constitutes about 20% of the total lipid composition. It is essential for the optimal function of numerous enzymes that are involved in mitochondrial energy metabolism (Wikipedia). Cardiolipin biosynthesis occurs mainly in the mitochondria, but there also exists an alternative synthesis route for CDP-diacylglycerol that takes place in the endoplasmic reticulum. This second route may supplement this pathway. All membrane-localized enzymes are coloured dark green in the image. First, dihydroxyacetone phosphate (or glycerone phosphate) from glycolysis is used by the cytosolic enzyme glycerol-3-phosphate dehydrogenase [NAD(+)] to synthesize sn-glycerol 3-phosphate. Second, the mitochondrial outer membrane enzyme glycerol-3-phosphate acyltransferase esterifies an acyl-group to the sn-1 position of sn-glycerol 3-phosphate to form 1-acyl-sn-glycerol 3-phosphate (lysophosphatidic acid or LPA). Third, the enzyme 1-acyl-sn-glycerol-3-phosphate acyltransferase converts LPA into phosphatidic acid (PA or 1,2-diacyl-sn-glycerol 3-phosphate) by esterifying an acyl-group to the sn-2 position of the glycerol backbone. PA is then transferred to the inner mitochondrial membrane to continue cardiolipin synthesis. Fourth, magnesium-dependent phosphatidate cytidylyltransferase catalyzes the conversion of PA into CDP-diacylglycerol. Fifth, CDP-diacylglycerol--glycerol-3-phosphate 3-phosphatidyltransferase synthesizes phosphatidylglycerophosphate (PGP). Sixth, phosphatidylglycerophosphatase and protein-tyrosine phosphatase dephosphorylates PGP to form phosphatidylglycerol (PG). Last, cardiolipin synthase catalyzes the synthesis of cardiolipin by transferring a phosphatidyl group from a second CDP-diacylglycerol to PG. It requires a divalent metal cation cofactor.

References:
PMID 16678169, PMID 21173190, PMID 22409430, PMID 18238778, PMID 16460752, PMID 24549054, PMID 7772607, PMID 14702039, PMID 17974005